One subsystem of 1302.83 (emmamglass/Bacterial_Pathogens_GENRE_Database), a genome-scale metabolic model of Streptococcus gordonii: 3 reactions and 4 genes.
The model file names no subsystems; reactions are grouped by the subsystem or pathway that their identifiers have in BiGG, VMH, KEGG or MetaCyc, so a group may be only a fragment of its pathway.
The model names genes by KEGG entries, such as lfs:HFV01_11640. These are probably homologs, not this organism's own genes.

1. Sphinganine Nadp 3 Oxidoreductase, EC 1.1.1.102
   Sphinganine + NADP ⇌ 3-Dehydrosphinganine + NADPH + H+  (cytosol)
   Genes: lfs:HFV01_11640

2. Sulfatide sulfohydrolase, EC 3.1.6.1, 3.1.6.8
   Sulfatide + H2O ⇌ Cerebroside + Sulfate + H+  (cytosol)
   Genes: vir:X953_15095

3. R06099, EC 3.2.1.23
   LacCer + H2O ⇌ alpha-D-Galactose + Glucocerebroside  (cytosol)
   Genes: alus:STSP2_02529 or sgo:SGO_1486

Genes: lfs:HFV01_11640, vir:X953_15095, alus:STSP2_02529, sgo:SGO_1486

Subsystem: Sphingolipid metabolism